One subsystem of 1386968.3 (emmamglass/PATHGENN), a genome-scale metabolic model of Francisella tularensis subsp. novicida PA10-7858: 7 reactions and 2 genes.
The model file names no subsystems; reactions are grouped by the subsystem or pathway that their identifiers have in BiGG, VMH, KEGG or MetaCyc, so a group may be only a fragment of its pathway.
The model names genes by KEGG entries, such as fcf:FNFX1_0051. These are probably homologs, not this organism's own genes.

reaction | equation | compartment | EC | gene rule | PMID
2-(2'-methylthio)ethylmalate hydroxymutase | 2-(2'-Methylthio)ethylmalate ⇌ 3-(2'-Methylthio)ethylmalate | cytosol | 5.4.4.- | fcf:FNFX1_0051 | -
2-(3'-methylthio)heptylmalate hydroxymutase | 2-(7'-Methylthio)heptylmalate ⇌ 3-(7'-Methylthio)heptylmalate | cytosol | 5.4.4.- | fcf:FNFX1_0051 | -
2-(3'-methylthio)butylmalate hydroxymutase | 2-(4'-Methylthio)butylmalate ⇌ 3-(4'-Methylthio)butylmalate | cytosol | 5.4.4.- | fcf:FNFX1_0051 | -
2-(3'-methylthio)pentylmalate hydroxymutase | 2-(5'-Methylthio)pentylmalate ⇌ 3-(5'-Methylthio)pentylmalate | cytosol | 5.4.4.- | fcf:FNFX1_0051 | -
2-(3'-methylthio)hexylmalate hydroxymutase | 2-(6'-Methylthio)hexylmalate ⇌ 3-(6'-Methylthio)hexylmalate | cytosol | 5.4.4.- | fcf:FNFX1_0051 | -
2-(3'-methylthio)propylmalate hydroxymutase | 2-(3'-Methylthio)propylmalate ⇌ 3-(3'-Methylthio)propylmalate | cytosol | 5.4.4.- | fcf:FNFX1_0051 | -
L-methionine:2-oxo-acid aminotransferase | 2-Oxo acid + L-Methionine ⇌ 4-methylthio 2-oxobutyrate + L-Amino acid | cytosol | 2.6.1.-, 2.6.1.88 | ftn:FTN_1380 | -

Genes: fcf:FNFX1_0051, ftn:FTN_1380

Subsystem: Glucosinolate biosynthesis